# 2-Oxocarboxylic acid metabolism - Plasmodium cynomolgi
KEGG pathway pcy01210
Organism: Plasmodium cynomolgi (Eukaryotes > Protists > Alveolates > Apicomplexans)
Genes are placed on KEGG's reference pathway by orthology. The organism may not use every step.
Class: Pathway map

2-Oxocarboxylic acids, also called 2-oxo acids and alpha-keto acids, are the most elementary set of metabolites that includes pyruvate (2-oxopropanoate), 2-oxobutanoate, oxaloacetate (2-oxosuccinate) and 2-oxoglutarate. This diagram illustrates the architecture of chain extension and modification reaction modules for 2-oxocarboxylic acids. The chain extension module RM001 is a tricarboxylic pathway where acetyl-CoA derived carbon is used to extend the chain length by one. The chain modification modules RM002 (including RM032) and RM033, together with a reductive amination step (RC00006 or RC00036), generate basic and branched-chain amino acids, respectively. The modification module RM030 is used in the biosynthesis of glucosinolates, a class of plant secondary metabolites, for conversion to oxime followed by addition of thio-glucose moiety. Furthermore, the chain extension from 2-oxoadipate to 2-oxosuberate is followed by coenzyme B biosynthesis in methonogenic archaea.

## Citrate cycle, first carbon oxidation, oxaloacetate => 2-oxoglutarate (module M00010, complete in this genome)
1) Oxaloacetate + Acetyl-CoA => Citrate. Citrate + CoA <=> Acetyl-CoA + H2O + Oxaloacetate (R00351, EC 2.3.3.1). Catalysed by citrate synthase: PCYB_061680.
2) Citrate => Isocitrate. Citrate <=> cis-Aconitate + H2O (R01325, EC 4.2.1.3). Catalysed by aconitate hydratase: PCYB_122150. Then: Isocitrate <=> cis-Aconitate + H2O (R01900, EC 4.2.1.3). Catalysed by aconitate hydratase: PCYB_122150. Alternatively: Citrate <=> Isocitrate (R01324, EC 4.2.1.3). Catalysed by aconitate hydratase: PCYB_122150.
3) Isocitrate => 2-Oxoglutarate. Isocitrate + NADP+ <=> Oxalosuccinate + NADPH + H+ (R01899, EC 1.1.1.42). Catalysed by isocitrate dehydrogenase: PCYB_121800. Then: Oxalosuccinate <=> 2-Oxoglutarate + CO2 (R00268, EC 1.1.1.42). Catalysed by isocitrate dehydrogenase: PCYB_121800. Alternatively: Isocitrate + NADP+ <=> 2-Oxoglutarate + CO2 + NADPH + H+ (R00267, EC 1.1.1.42). Catalysed by isocitrate dehydrogenase: PCYB_121800.

## Further reactions
  Links 2-Oxoglutarate + L-Phenylalanine and L-Glutamate + Phenylpyruvate. L-Phenylalanine + 2-Oxoglutarate <=> Phenylpyruvate + L-Glutamate (R00694, EC 2.6.1.1). Catalysed by aspartate aminotransferase, mitochondrial: PCYB_042570.
  Links 2-Oxoglutarate + L-Tyrosine and L-Glutamate + 3-(4-Hydroxyphenyl)pyruvate. L-Tyrosine + 2-Oxoglutarate <=> 3-(4-Hydroxyphenyl)pyruvate + L-Glutamate (R00734, EC 2.6.1.1). Catalysed by aspartate aminotransferase, mitochondrial: PCYB_042570.
  2-Oxoglutarate => Succinyl-CoA. 2-Oxoglutarate + CoA + NAD+ <=> Succinyl-CoA + CO2 + NADH + H+ (R08549, EC 1.2.1.105). Catalysed by 2-oxoglutarate dehydrogenase E1 component: PCYB_052050; dihydrolipoyl dehydrogenase: PCYB_052600, PCYB_145780; 2-oxoglutarate dehydrogenase E2 component (dihydrolipoamide succinyltransferase): PCYB_142990.
  2-Oxoadipate => Glutaryl-CoA. 2-Oxoadipate + CoA + NAD+ <=> Glutaryl-CoA + CO2 + NADH + H+ (R01933, EC 1.2.1.-). Catalysed by dihydrolipoyl dehydrogenase: PCYB_052600, PCYB_145780; 2-oxoglutarate dehydrogenase E2 component (dihydrolipoamide succinyltransferase): PCYB_142990.
  Pyruvate => Acetyl-CoA. Pyruvate + CoA + NAD+ <=> Acetyl-CoA + CO2 + NADH + H+ (R00209, EC 1.2.1.104). Catalysed by pyruvate dehydrogenase E1 component subunit alpha: PCYB_093050; pyruvate dehydrogenase E1 component subunit beta: PCYB_126870; dihydrolipoyl dehydrogenase: PCYB_052600, PCYB_145780.
  3-Methyl-2-oxobutanoic acid => 2-Methylpropanoyl-CoA. 3-Methyl-2-oxobutanoic acid + CoA + NAD+ <=> 2-Methylpropanoyl-CoA + CO2 + NADH + H+ (R01210, EC 1.2.1.25). Catalysed by 2-oxoisovalerate dehydrogenase E1 component subunit alpha: PCYB_142210; 2-oxoisovalerate dehydrogenase E1 component subunit beta: PCYB_103700; dihydrolipoyl dehydrogenase: PCYB_052600, PCYB_145780; 2-oxoisovalerate dehydrogenase E2 component (dihydrolipoyl transacylase): PCYB_084550.
  (S)-3-Methyl-2-oxopentanoic acid => (S)-2-Methylbutanoyl-CoA. (S)-3-Methyl-2-oxopentanoic acid + CoA + NAD+ <=> (S)-2-Methylbutanoyl-CoA + CO2 + NADH + H+ (R03171, EC 1.2.1.25). Catalysed by 2-oxoisovalerate dehydrogenase E1 component subunit alpha: PCYB_142210; 2-oxoisovalerate dehydrogenase E1 component subunit beta: PCYB_103700; dihydrolipoyl dehydrogenase: PCYB_052600, PCYB_145780; 2-oxoisovalerate dehydrogenase E2 component (dihydrolipoyl transacylase): PCYB_084550.
  Oxaloacetate <=> L-Aspartate. L-Aspartate + 2-Oxoglutarate <=> Oxaloacetate + L-Glutamate (R00355, EC 2.6.1.1). Catalysed by aspartate aminotransferase, mitochondrial: PCYB_042570.
  4-Methyl-2-oxopentanoate => 3-Methylbutanoyl-CoA. 4-Methyl-2-oxopentanoate + CoA + NAD+ <=> 3-Methylbutanoyl-CoA + CO2 + NADH + H+ (R01651, EC 1.2.1.25). Catalysed by 2-oxoisovalerate dehydrogenase E1 component subunit alpha: PCYB_142210; 2-oxoisovalerate dehydrogenase E1 component subunit beta: PCYB_103700; dihydrolipoyl dehydrogenase: PCYB_052600, PCYB_145780; 2-oxoisovalerate dehydrogenase E2 component (dihydrolipoyl transacylase): PCYB_084550.

## Modules complete in this genome
  Citrate cycle, first carbon oxidation, oxaloacetate => 2-oxoglutarate (M00010)
